Pathway: Novobiocin biosynthesis - Nocardioides sp. WV_118_6
KEGG pathway nocw00401
Organism: Nocardioides sp. WV_118_6 (Prokaryotes > Bacteria > Actinomycetota > Nocardioides)
Projected from a reference pathway through KEGG orthologs, so not all of it need apply to this organism.
Only part of this genome's gene assignments is listed here.
Class: Metabolism > Biosynthesis of other secondary metabolites

## Reactions
L-Tyrosine <=> 3-(4-Hydroxyphenyl)pyruvate. L-Tyrosine + 2-Oxoglutarate <=> 3-(4-Hydroxyphenyl)pyruvate + L-Glutamate (R00734, EC 2.6.1.9). Catalysed by histidinol-phosphate aminotransferase: ABFU82_18950.
